One subsystem of AGORA2 Streptococcus agalactiae LMG 14609, a genome-scale metabolic model of Streptococcus agalactiae LMG 14609, version 2.01: 6 reactions and 4 genes.

1. 5-Hydroxy-L-Tryptophan Decarboxy-Lyase, EC 4.1.1.28
   5-hydroxy-L-tryptophan + H+ → CO2 + Serotonin  (cytosol)
   Genes: WP_000019270.1 or SAG0135_RS16865

2. 5-Hydroxykynurenamine Decarboxy-Lyase, EC 4.1.1.28
   5-hydroxykynurenine + H+ → 5-Hydroxykynurenamine + CO2  (cytosol)
   Genes: WP_000019270.1 or SAG0135_RS16865

3. Acetyl Coenzyme A C-Acetyltransferase, EC 2.3.1.9
   2 Acetyl-CoA ⇌ Acetoacetyl-CoA + CoA  (cytosol)

4. 5-(2-Formylethyl)-4,6-dihydroxypicolinate: NADP+ Oxidoreductase
   5-(beta-Formylethyl)-4,6-dihydroxypicolinate + H2O + NADP+ ⇌ 5-(beta-Carboxyethyl)-4,6-dihydroxypicolinate + 2 H+ + NADPH  (cytosol)
   Genes: WP_000542455.1 or SAG0135_RS20325

5. 5-(2-Formylethyl)-4,6-dihydroxypicolinate: NAD+ Oxidoreductase
   5-(beta-Formylethyl)-4,6-dihydroxypicolinate + H2O + NAD+ ⇌ 5-(beta-Carboxyethyl)-4,6-dihydroxypicolinate + 2 H+ + NADH  (cytosol)
   Genes: SAG0135_RS20325 or WP_000542455.1

6. L-Tryptophan Decarboxy-Lyase, EC 4.1.1.28
   H+ + L-tryptophan → CO2 + Tryptamine  (cytosol)
   Genes: WP_000019270.1 or SAG0135_RS16865

Genes: WP_000019270.1, SAG0135_RS16865, WP_000542455.1, SAG0135_RS20325

Subsystem: Tryptophan metabolism